Steroid degradation in Pan paniscus
Subsystem of Path2Models BMID000000142379, a genome-scale metabolic model of Pan paniscus. It holds 2 reactions and 5 genes.
The model assigns no subsystems; reactions are grouped by the KEGG pathway of their KEGG reaction, so a group may be only a fragment of its pathway. Arrows are two-way because the pipeline did not curate directions.

1. Testosterone:NADP+ 17-oxidoreductase (MNXR3030_i), EC 1.1.1.239, 1.1.1.51, 1.1.1.62, 1.1.1.63, 1.1.1.64
   H(+) + androstenedione + NADPH ⇌ testosterone + NADP(+)  (intracellular)
   Genes: HSD17B3 or AKR1C3 or HSD17B2 or HSD17B8 or HSD17B6

2. Testosterone:NAD+ 17-oxidoreductase (MNXR3029_i), EC 1.1.1.239, 1.1.1.51, 1.1.1.62, 1.1.1.63
   H(+) + NADH(2-) + androstenedione ⇌ testosterone + NAD(+)  (intracellular)
   Genes: HSD17B2 or HSD17B8 or HSD17B6 or HSD17B3 or AKR1C3